# Chloroalkane and chloroalkene degradation - Streptococcus agalactiae GD201008-001 (serotype Ia)
KEGG pathway sgc00625
Organism: Streptococcus agalactiae GD201008-001 (serotype Ia) (Prokaryotes > Bacteria > Bacilli > Streptococcus)
Genes are placed on KEGG's reference pathway by orthology. The organism may not use every step.
Class: Metabolism > Xenobiotics biodegradation and metabolism

Reactions
  trans-3-Chloro-2-propene-1-ol => trans-3-Chloroallyl aldehyde. trans-3-Chloro-2-propene-1-ol + NAD+ <=> trans-3-Chloroallyl aldehyde + NADH + H+ (R05233, EC 1.1.1.1). Catalysed by acetaldehyde dehydrogenase / alcohol dehydrogenase: adhE (A964_0052); alcohol dehydrogenase, propanol-preferring: adhP (A964_0053).
  cis-3-Chloro-2-propene-1-ol => cis-3-Chloroallyl aldehyde. cis-3-Chloro-2-propene-1-ol + NAD+ <=> cis-3-Chloroallyl aldehyde + NADH + H+ (R05234, EC 1.1.1.1). Catalysed by acetaldehyde dehydrogenase / alcohol dehydrogenase: adhE; alcohol dehydrogenase, propanol-preferring: adhP.
